One subsystem of ViNE (diCenzo-GC/ViNE_Reconstruction), a genome-scale metabolic model of an organism or community that the file does not name: 7 reactions and 17 genes.

reaction | equation | compartment | EC | gene rule | PMID
adenosine nucleosidase | Leave_WATER[C] + Leave_ADENOSINE[C] => Leave_RIBOSE + Leave_ADENINE[C] | C | - | Leave_MtrunA17Chr4g0066541 | -
adenine phosphoribosyltransferase | Leave_ADENINE[C] + Leave_PRPP[C] => Leave_AMP[C] + Leave_PPI[C] | C | - | Leave_MtrunA17Chr3g0134721 or Leave_MtrunA17Chr3g0137551 or Leave_MtrunA17Chr5g0399031 | -
adenosine nucleosidase | Root_WATER[C] + Root_ADENOSINE[C] => Root_RIBOSE + Root_ADENINE[C] | C | - | Root_MtrunA17Chr4g0066541 | -
adenine phosphoribosyltransferase | Root_ADENINE[C] + Root_PRPP[C] => Root_PPI[C] + Root_AMP[C] | C | - | Root_MtrunA17Chr3g0134721 or Root_MtrunA17Chr3g0137551 or Root_MtrunA17Chr5g0399031 | -
adenine phosphoribosyltransferase | NoduleIId_ADENINE[C] + NoduleIId_PRPP[C] => NoduleIId_AMP[C] + NoduleIId_PPI[C] | C | - | NoduleIId_MtrunA17Chr3g0134721 or NoduleIId_MtrunA17Chr3g0137551 or NoduleIId_MtrunA17Chr5g0399031 | -
adenine phosphoribosyltransferase | NoduleIIp_ADENINE[C] + NoduleIIp_PRPP[C] => NoduleIIp_AMP[C] + NoduleIIp_PPI[C] | C | - | NoduleIIp_MtrunA17Chr3g0134721 or NoduleIIp_MtrunA17Chr3g0137551 or NoduleIIp_MtrunA17Chr5g0399031 | -
adenine phosphoribosyltransferase | NoduleIZ_ADENINE[C] + NoduleIZ_PRPP[C] => NoduleIZ_AMP[C] + NoduleIZ_PPI[C] | C | - | NoduleIZ_MtrunA17Chr3g0134721 or NoduleIZ_MtrunA17Chr3g0137551 or NoduleIZ_MtrunA17Chr5g0399031 | -

Genes: Leave_MtrunA17Chr4g0066541, Leave_MtrunA17Chr3g0134721, Leave_MtrunA17Chr3g0137551, Leave_MtrunA17Chr5g0399031, Root_MtrunA17Chr4g0066541, Root_MtrunA17Chr3g0134721, Root_MtrunA17Chr3g0137551, Root_MtrunA17Chr5g0399031, NoduleIId_MtrunA17Chr3g0134721, NoduleIId_MtrunA17Chr3g0137551, NoduleIId_MtrunA17Chr5g0399031, NoduleIIp_MtrunA17Chr3g0134721, NoduleIIp_MtrunA17Chr3g0137551, NoduleIIp_MtrunA17Chr5g0399031, NoduleIZ_MtrunA17Chr3g0134721, NoduleIZ_MtrunA17Chr3g0137551, NoduleIZ_MtrunA17Chr5g0399031

Subsystem: adenine and adenosine salvage II